EMBL GEMs Clostridium disporicum 2789STDY5834856: genome-scale metabolic model of Clostridium disporicum 2789STDY5834856
Built automatically with CarveMe from the RefSeq genome (Machado et al. 2018, PMID 30192979).

The model has 1246 reactions, 953 metabolites and 632 genes. Metabolites by compartment: cytosol 681, extracellular space 137, periplasm 135.
The model file names no subsystems; reactions are grouped by the subsystem or pathway that their identifiers have in BiGG, VMH, KEGG or MetaCyc, so a group may be only a fragment of its pathway.

Subsystems (reactions, genes):
- Exchange and demand reactions: 139, 0
- Cell Envelope Biosynthesis: 106, 43
- Nucleotide Salvage Pathway: 93, 56
- Glycerophospholipid metabolism: 92, 16
- Transport: 83, 96
- Transport, Inner Membrane: 79, 31
- Cofactor and Prosthetic Group Biosynthesis: 75, 62
- Alternate Carbon Metabolism: 71, 69
- Membrane Lipid Metabolism: 33, 11
- Transport, extracellular: 30, 19
- Transport, Outer Membrane Porin: 26, 2
- Inorganic Ion Transport and Metabolism: 25, 13
- Murein Recycling: 23, 14
- Purine and Pyrimidine Biosynthesis: 21, 23
- Glycolysis / Gluconeogenesis: 17, 31
- Lipopolysaccharide Biosynthesis / Recycling: 15, 3
- Arginine and proline metabolism: 14, 10
- Methionine Metabolism: 14, 8
- Reactions with no subsystem: 13, 10
- Tyrosine, Tryptophan, and Phenylalanine Metabolism: 13, 14
- Cysteine Metabolism: 12, 11
- Folate Metabolism: 12, 7
- Murein Biosynthesis: 12, 5
- Threonine and Lysine Metabolism: 11, 14
- Carbohydrates and related molecules: 9, 6
- Glycine and Serine Metabolism: 9, 11
- Membrane Metabolism: 9, 0
- Alanine and Aspartate Metabolism: 8, 12
- Pentose phosphate pathway: 8, 8
- Transport, Outer Membrane: 7, 2
- Pyruvate metabolism: 7, 8
- Galactose metabolism: 6, 4
- Amino acids and related molecules: 6, 5
- Oxidative Phosphorylation: 6, 5
- 4 hydroxyphenylacetate catabolism: 5, 1
- Butanoate metabolism: 5, 5
- Nitrogen metabolism: 5, 6
- Pyrimidine metabolism: 5, 5
- PHAs Metabolism: 4, 1
- Lipids: 4, 1
- Aromatic Compound degradation: 4, 1
- Starch and sucrose metabolism: 4, 4
- Fatty Acid Metabolism: 4, 0
- Methylglyoxal Metabolism: 4, 6
- Histidine metabolism: 4, 4
- Vitamins and Cofactor Biosynthesis: 4, 2
- Energy Metabolism: 4, 6
- Valine, leucine, and isoleucine metabolism: 4, 3
- Anaplerotic Reactions: 4, 3
- Lysine biosynthesis: 3, 2
- Nucleotide Metabolism: 3, 3
- Sulfur metabolism: 3, 0
- ATP-driven transport: 3, 5
- Fructose and mannose metabolism: 3, 3
- Citric Acid Cycle: 3, 3
- Glutamate metabolism: 3, 4
- Central Metabolism: 3, 2
- NAD Metabolism: 3, 3
- Tyrosine metabolism: 2, 0
- Fatty Acid Degradation: 2, 1
- Propanoate metabolism: 2, 0
- Glycerolipid metabolism: 2, 2
- cyanophycin metabolism: 2, 2
- Folate biosynthesis: 2, 2
- Biomass and maintenance functions: 2, 3
- Nitrate Reduction Pathway: 2, 6
- Amino Acid Metabolism: 2, 1
- Pentose and glucuronate interconversions: 2, 1
- Benzoate degradation: 1, 1
- Vitamins & Cofactor Biosynthesis: 1, 1
- Pyruvate Met: 1, 1
- Nucleotides and nucleic acids: 1, 1
- IMP Biosynthesis: 1, 1
- Urea cycle/amino group metabolism: 1, 1
- Alanine, aspartate and glutamate metabolism: 1, 1
- Alternate Carbon and Nitrogen source, Amines and Polyamines Metabolism: 1, 1
- Purine metabolism: 1, 1
- Phenylacetyl-CoA pathway: 1, 0
- Fatty acid activation: 1, 0
- Fatty acid synthesis: 1, 0
- Glyoxylate Metabolism: 1, 1
- Glyoxylate and dicarboxylate metabolism: 1, 0
- Calvin cycle/Pentose phosphate pathway: 1, 1
- Nitrite metabolism: 1, 2
- Photosynthesis: 1, 1
- Nicotinate and nicotinamide metabolism: 1, 1
- Glycolysis: 1, 0
- Phenylalanine metabolism: 1, 0
- Redox Metabolism: 1, 1
- Starch metabolism: 1, 1
- Raffinose Metabolism: 1, 1
- SUCC transport: 1, 1
- FUM transport: 1, 0
- Cofactor and Prosthetic Group Metabolism: 1, 2
- Glycine, serine, alanine, and threonine metabolism: 1, 0
- Thiamine metabolism: 1, 1
- Tryptophan metabolism: 1, 3
- Aminosugar metabolism: 1, 2
- UREA CYCLE: 1, 8

Biomass reaction Biomass reaction: 0.000215957 10-Formyltetrahydrofolate + 0.497466 L-Alanine + 0.000215957 S-Adenosyl-L-methionine + 0.286451 L-Arginine + 0.233442 L-Asparagine + 0.233442 L-Aspartate + 52.4155 ATP + 0.00504062 Calcium + 0.00504062 Chloride + 0.000557809 Coenzyme A + 9.68419e-05 Co2+ + 0.129292 CTP + 0.000686609 Cu2+ + 0.0886878 L-Cysteine + 0.0253397 DATP + 0.0261638 DCTP + 0.0261638 DGTP + 0.0253397 DTTP + 0.000215957 Flavin adenine dinucleotide oxidized + 0.00650293 Fe2+ + 0.00756142 Fe3+ + 0.254849 L-Glutamine + 0.254849 L-Glutamate + 0.59329 Glycine + 0.208303 GTP + 47.0666 H2O + 0.0917461 L-Histidine + 0.281354 L-Isoleucine + 0.189029 Potassium + 0.436303 L-Leucine + 0.332324 L-Lysine + 0.148832 L-Methionine + 0.00840103 Magnesium + 0.000215957 5,10-Methylenetetrahydrofolate + 0.000669178 Mn2+ + 9.68419e-05 Menaquinol 8 + 0.00177318 Nicotinamide adenine dinucleotide + 0.000432883 Nicotinamide adenine dinucleotide phosphate + 0.179414 L-Phenylalanine + 0.214074 L-Proline + 0.000215957 Pyridoxal 5'-phosphate + 0.000215957 Riboflavin + 0.208977 L-Serine + 0.004201 Sulfate + 0.000215957 5,6,7,8-Tetrahydrofolate + 0.000215957 Thiamine diphosphate + 0.245675 L-Threonine + 0.0550478 L-Tryptophan + 0.133541 L-Tyrosine + 0.0968419 Undecaprenyl-diphospho-N-acetylmuramoyl-(N-acetylglucosamine)-L-ala-D-glu-meso-2,6-diaminopimeloyl-D-ala-D-ala + 0.139553 UTP + 0.409798 L-Valine + 0.000330231 Zinc => 52.2462 ADP + 52.2462 H+ + 52.242 Phosphate + 0.749462 Diphosphate